# Cardiolipin Biosynthesis CL(16:0/22:5(7Z,10Z,13Z,16Z,19Z)/22:5(4Z,7Z,10Z,13Z,16Z)/18:1(11Z)) (SMP0092900, PW093921)

Organism: Rattus norvegicus
Category: Metabolic

## Reactions and transport
1. NADH + Dihydroxyacetone phosphate + Hydrogen Ion => NAD + Glycerol 3-phosphate; catalyst: Glycerol-3-phosphate dehydrogenase [NAD(+)], cytoplasmic (Gpd1l)
2. Palmityl-CoA + Glycerol 3-phosphate => Coenzyme A + LPA(16:0/0:0); catalyst: Glycerol-3-phosphate acyltransferase 2, mitochondrial (Gpat2)
3. Clupanodonoyl-CoA + LPA(16:0/0:0) => Coenzyme A + PA(16:0/22:5(7Z,10Z,13Z,16Z,19Z)); catalyst: 1-acylglycerol-3-phosphate O-acyltransferase 1
4. Transport: PA(16:0/22:5(7Z,10Z,13Z,16Z,19Z)) [Mitochondrial Outer Membrane] => PA(16:0/22:5(7Z,10Z,13Z,16Z,19Z)) [Mitochondrial Inner Membrane]
5. PA(16:0/22:5(7Z,10Z,13Z,16Z,19Z)) + Cytidine triphosphate => CDP-DG(16:0/22:5(7Z,10Z,13Z,16Z,19Z)) + Pyrophosphate; catalyst: Phosphatidate cytidylyltransferase (Cds2); EC 2.7.7.41
6. CDP-DG(16:0/22:5(7Z,10Z,13Z,16Z,19Z)) + Glycerol 3-phosphate => Cytidine monophosphate + PGP(16:0/22:5(7Z,10Z,13Z,16Z,19Z)); catalyst: CDP-diacylglycerol--glycerol-3-phosphate 3-phosphatidyltransferase (Pgs1); EC 2.7.8.5
7. Water + PGP(16:0/22:5(7Z,10Z,13Z,16Z,19Z)) => PG(16:0/22:5(7Z,10Z,13Z,16Z,19Z)) + Phosphate; catalyst: Phosphatidylglycerophosphatase and protein-tyrosine phosphatase 1 (Ptpmt1)
8. CDP-DG(22:5(4Z,7Z,10Z,13Z,16Z)/18:1(11Z)) + PG(16:0/22:5(7Z,10Z,13Z,16Z,19Z)) => Cytidine monophosphate + CL(16:0/22:5(7Z,10Z,13Z,16Z,19Z)/22:5(4Z,7Z,10Z,13Z,16Z)/18:1(11Z)); catalyst: Cardiolipin synthase (CMP-forming) (Crls1)

## Linked pathways
Glycolysis via Dihydroxyacetone phosphate

## Proteins
Phosphatidate cytidylyltransferase (Cds2, G3V8W2); Phosphatidylglycerophosphatase and protein-tyrosine phosphatase 1 (Ptpmt1, G3V7B6); CDP-diacylglycerol--glycerol-3-phosphate 3-phosphatidyltransferase (Pgs1, D4A5W8); Cardiolipin synthase (CMP-forming) (Crls1, Q5U2V5); Glycerol-3-phosphate dehydrogenase [NAD(+)] (Gpd1l, D3ZAP9); Glycerol-3-phosphate acyltransferase 2, mitochondrial (Gpat2, D3ZI76); 1-acylglycerol-3-phosphate O-acyltransferase 1

## Metabolites
CDP-DG(16:0/22:5(7Z,10Z,13Z,16Z,19Z)); CDP-DG(22:5(4Z,7Z,10Z,13Z,16Z)/18:1(11Z)); CL(16:0/22:5(7Z,10Z,13Z,16Z,19Z)/22:5(4Z,7Z,10Z,13Z,16Z)/18:1(11Z)); Clupanodonoyl-CoA; Coenzyme A; Cytidine monophosphate; Cytidine triphosphate; Dihydroxyacetone phosphate; Glycerol 3-phosphate; Hydrogen Ion; LPA(16:0/0:0); NAD; NADH; PA(16:0/22:5(7Z,10Z,13Z,16Z,19Z)); PG(16:0/22:5(7Z,10Z,13Z,16Z,19Z)); PGP(16:0/22:5(7Z,10Z,13Z,16Z,19Z)); Palmityl-CoA; Phosphate; Pyrophosphate; Water

## Summary
Cardiolipin (CL) is an important component of the inner mitochondrial membrane where it constitutes about 20% of the total lipid composition. It is essential for the optimal function of numerous enzymes that are involved in mitochondrial energy metabolism (Wikipedia). Cardiolipin biosynthesis occurs mainly in the mitochondria, but there also exists an alternative synthesis route for CDP-diacylglycerol that takes place in the endoplasmic reticulum. This second route may supplement this pathway. All membrane-localized enzymes are coloured dark green in the image. First, dihydroxyacetone phosphate (or glycerone phosphate) from glycolysis is used by the cytosolic enzyme glycerol-3-phosphate dehydrogenase [NAD(+)] to synthesize sn-glycerol 3-phosphate. Second, the mitochondrial outer membrane enzyme glycerol-3-phosphate acyltransferase esterifies an acyl-group to the sn-1 position of sn-glycerol 3-phosphate to form 1-acyl-sn-glycerol 3-phosphate (lysophosphatidic acid or LPA). Third, the enzyme 1-acyl-sn-glycerol-3-phosphate acyltransferase converts LPA into phosphatidic acid (PA or 1,2-diacyl-sn-glycerol 3-phosphate) by esterifying an acyl-group to the sn-2 position of the glycerol backbone. PA is then transferred to the inner mitochondrial membrane to continue cardiolipin synthesis. Fourth, magnesium-dependent phosphatidate cytidylyltransferase catalyzes the conversion of PA into CDP-diacylglycerol. Fifth, CDP-diacylglycerol--glycerol-3-phosphate 3-phosphatidyltransferase synthesizes phosphatidylglycerophosphate (PGP). Sixth, phosphatidylglycerophosphatase and protein-tyrosine phosphatase dephosphorylates PGP to form phosphatidylglycerol (PG). Last, cardiolipin synthase catalyzes the synthesis of cardiolipin by transferring a phosphatidyl group from a second CDP-diacylglycerol to PG. It requires a divalent metal cation cofactor.